NAD metabolism in Helicobacter pylori A45
Subsystem of AGORA2 Helicobacter pylori A45, a genome-scale metabolic model of Helicobacter pylori A45, version 2.01. It holds 15 reactions and 11 genes.
Reactions are grouped by the subsystem they have in other AGORA2 strains.

- L-aspartate + Fumarate => H+ + Iminoaspartate + Succinate in the cytoplasm. L-aspartate oxidase (EC 1.4.3.16), no gene assigned.
- Dihydroxyacetone phosphate + Iminoaspartate => 2 H2O + phosphate + quinolinate(2-) in the cytoplasm. quinolinate synthase (EC 4.1.99.-), encoded by 1231719.3.1387.peg.
- 2 H+ + 5-Phospho-alpha-D-ribose 1-diphosphate + quinolinate(2-) => CO2 + Nicotinate D-ribonucleotide + Diphosphate in the cytoplasm. Nicotinate-Nucleotide Diphosphorylase (Carboxylating) (EC 2.4.2.19), encoded by 1231719.3.1386.peg.
- ATP + H+ + Nicotinate D-ribonucleotide => Deamino-NAD+ + Diphosphate in the cytoplasm. Nicotinate-Nucleotide Adenylyltransferase (EC 2.7.7.1, 2.7.7.18), encoded by 1231719.3.1076_4.peg.
- ATP + Deamino-NAD+ + Ammonium => AMP + H+ + NAD+ + Diphosphate in the cytoplasm. NAD synthase (nh3) (EC 6.3.1.5, 6.3.5.1), encoded by 1231719.3.729.peg.
- Deamino-NAD+ + H2O <=> AMP + 2 H+ + Nicotinate D-ribonucleotide in the cytoplasm. Deamino-NAD+ Nucleotidohydrolase (EC 3.6.1.9), encoded by WP_001917521.1.
- 5,6-Dimethylbenzimidazole + Nicotinate D-ribonucleotide => N1-(5-Phospho-alpha-D-ribosyl)-5,6-dimethylbenzimidazole + H+ + Nicotinate in the cytoplasm. Nicotinate-nucleotide dimethylbenzimidazole phosphoribosyltransferase (EC 2.4.2.21), no gene assigned.
- H+ + Nicotinate + 5-Phospho-alpha-D-ribose 1-diphosphate => Nicotinate D-ribonucleotide + Diphosphate in the cytoplasm. NAPRTase (EC 2.4.2.11), no gene assigned.
- H+ + Nicotinate + alpha-D-Ribose 1-phosphate <=> Nicotinate D-ribonucleoside + phosphate in the cytoplasm. nucleotide phosphatase (EC 2.4.2.1), encoded by C528_RS15080 or WP_001917389.1 or WP_001917142.1.
- H2O + NAD+ => AMP + 2 H+ + NMN in the cytoplasm. NAD diphosphatase (EC 3.6.1.22, 3.6.1.9), encoded by WP_001917521.1.
- ATP + H+ + NMN => NAD+ + Diphosphate in the cytoplasm. nicotinamide-nucleotide adenylyltransferase (EC 2.7.7.1, 2.7.7.18), encoded by C528_RS14035.
- ADP + H+ + NMN => ATP + N-Ribosylnicotinamide in the cytoplasm. NMN phosphatase (EC 3.1.3.2), encoded by C528_RS12265.
- phosphate + N-Ribosylnicotinamide <=> H+ + Nicotinamide + alpha-D-Ribose 1-phosphate in the cytoplasm. Purine-Nucleoside Phosphorylase (EC 2.4.2.-, 2.4.2.1), encoded by C528_RS15080 or WP_001917389.1 or WP_001917142.1.
- ATP + NAD+ => ADP + H+ + NADP+ in the cytoplasm. NAD Kinase (EC 2.7.1.23), encoded by C528_RS12705.
- dTTP + NAD+ => dTDP + H+ + NADP+ in the cytoplasm. NAD kinase (dTTP) (EC 2.7.1.23), encoded by C528_RS12705.